formaldehyde assimilation I (serine pathway) in an organism or community that the file does not name
Subsystem of output_orthofinder_from_LF82 (PaulineGHG/aucomana), a genome-scale metabolic model of an organism or community that the file does not name. It holds 6 reactions and 7 genes.

1. glycerate kinase 1
   D-glycerate + ATP => H+ + 2-phospho-D-glycerate + ADP  (cytosol)
   Genes: (EC042_3414) or (EC042_0557)

2. enolase
   2-phospho-D-glycerate <=> H2O + phosphoenolpyruvate  (cytosol)
   Genes: EC042_2978

3. Phosphoenolpyruvate carboxylase
   phosphoenolpyruvate + hydrogencarbonate => phosphate + oxaloacetate  (cytosol)
   Genes: EC042_4331

4. Malate dehydrogenase
   (S)-malate + NAD+ <=> oxaloacetate + NADH + H+  (cytosol)
   Genes: EC042_3521

5. phosphoglycerate mutase gpmB
   2-phospho-D-glycerate <=> 3-phospho-D-glycerate  (cytosol)
   Genes: EC042_4892

6. Serine hydroxymethyltransferase
   L-serine + a tetrahydrofolate <=> a 5,10-methylenetetrahydrofolate + glycine + H2O  (cytosol)
   Genes: EC042_2755